Transport, peroxisomal in Mus musculus (part 2 of 2)
Subsystem of Mus musculus (SchroederLabWSU/ecMMU1868-TPS), a genome-scale metabolic model of Mus musculus. It holds 263 reactions and 13 genes.

- Adenosine Triphosphate [cytoplasm] + (4Z,7Z,10Z,13Z,16Z)-Docosapentaenoyl Coenzyme A [cytoplasm] + Water [cytoplasm] => Adenosine Diphosphate [cytoplasm] + (4Z,7Z,10Z,13Z,16Z)-Docosapentaenoyl Coenzyme A [peroxisome] + Proton [cytoplasm] + Orthophosphate [cytoplasm]. Transport of docosapentenoylcoa into peroxisomes., encoded by Abcd1 and Abcd2.
- Glycochenodeoxycholate [peroxisome] => Glycochenodeoxycholate [cytoplasm]. Bile acid intracellular transport, no gene assigned.
- Glycochenodeoxycholate [cytoplasm] => Glycochenodeoxycholate [peroxisome]. Bile acid intracellular transport (reversible), no gene assigned.
- Ethanol [cytoplasm] => Ethanol [peroxisome]. Ethanol transport via diffusion, glyoxysome, no gene assigned.
- Ethanol [peroxisome] => Ethanol [cytoplasm]. Ethanol transport via diffusion, glyoxysome (reversible), no gene assigned.
- Adenosine Triphosphate [cytoplasm] + Water [cytoplasm] + Palmitoyl Coenzyme A (N-C16:0 Coenzyme A) [cytoplasm] => Adenosine Diphosphate [cytoplasm] + Proton [cytoplasm] + Orthophosphate [cytoplasm] + Palmitoyl Coenzyme A (N-C16:0 Coenzyme A) [peroxisome]. Fatty acyl-CoA peroxisomal transport via ABC system (16:0), encoded by Abcd1.
- Palmitoyl Coenzyme A (N-C16:0 Coenzyme A) [peroxisome] => Palmitoyl Coenzyme A (N-C16:0 Coenzyme A) [cytoplasm]. Fatty acid intracellular transport (reversible), no gene assigned.
- Palmitoyl Coenzyme A (N-C16:0 Coenzyme A) [cytoplasm] => Palmitoyl Coenzyme A (N-C16:0 Coenzyme A) [peroxisome]. Fatty acid intracellular transport, no gene assigned.
- Hexadecanoate (N-C16:0) [peroxisome] => Hexadecanoate (N-C16:0) [cytoplasm]. Fatty acid peroxisomal transport, no gene assigned.
- Adenosine Triphosphate [cytoplasm] + Water [cytoplasm] + Hexadecanoate (N-C16:0) [cytoplasm] => Adenosine Diphosphate [cytoplasm] + Proton [cytoplasm] + Hexadecanoate (N-C16:0) [peroxisome] + Orthophosphate [cytoplasm]. ATP-binding Cassette (ABC) TCDB:3.A.1.203.3, encoded by Abcd1.
- Formyl Coenzyme A [peroxisome] => Formyl Coenzyme A [cytoplasm]. Formyl coa transport, no gene assigned.
- Formyl Coenzyme A [cytoplasm] => Formyl Coenzyme A [peroxisome]. Formyl coa transport (reversible), no gene assigned.
- Farnesyl Diphosphate [peroxisome] => Farnesyl Diphosphate [cytoplasm]. Lipid, flip-flop intracellular transport, no gene assigned.
- Farnesyl Diphosphate [cytoplasm] => Farnesyl Diphosphate [peroxisome]. Lipid, flip-flop intracellular transport (reversible), no gene assigned.
- Farnesyl Diphosphate [peroxisome] => Farnesyl Diphosphate [endoplasmic_reticulum]. Lipid, flip-flop intracellular transport, no gene assigned.
- Farnesyl Diphosphate [endoplasmic_reticulum] => Farnesyl Diphosphate [peroxisome]. Lipid, flip-flop intracellular transport (reversible), no gene assigned.
- Glycocholate [peroxisome] => Glycocholate [cytoplasm]. Bile acid intracellular transport, no gene assigned.
- Glycocholate [cytoplasm] => Glycocholate [peroxisome]. Bile acid intracellular transport (reversible), no gene assigned.
- Glyoxylate [cytoplasm] => Glyoxylate [peroxisome]. Glyoxylate transport  peroxisomal, no gene assigned.
- Glyoxylate [peroxisome] => Glyoxylate [cytoplasm]. Glyoxylate transport  peroxisomal (reversible), no gene assigned.
- Glycerol 3-Phosphate [peroxisome] => Glycerol 3-Phosphate [cytoplasm]. Glycerol phopshate free diffusion, no gene assigned.
- Glycerol 3-Phosphate [cytoplasm] => Glycerol 3-Phosphate [peroxisome]. Glycerol phopshate free diffusion (reversible), no gene assigned.
- Glycine [cytoplasm] => Glycine [peroxisome]. Glycine passive transport to peroxisome, no gene assigned.
- Glycine [peroxisome] => Glycine [cytoplasm]. Glycine passive transport to peroxisome (reversible), no gene assigned.
- Trans-Hexadec-2-Enoyl Coenzyme A [cytoplasm] => Trans-Hexadec-2-Enoyl Coenzyme A [peroxisome]. Hdd2coa intracellular transport, no gene assigned.
- Trans-Hexadec-2-Enoyl Coenzyme A [peroxisome] => Trans-Hexadec-2-Enoyl Coenzyme A [cytoplasm]. Hdd2coa intracellular transport (reversible), no gene assigned.
- Hexacosanoyl Coenzyme A [cytoplasm] => Hexacosanoyl Coenzyme A [peroxisome]. Fatty acid intracellular transport, no gene assigned.
- Hexacosanoyl Coenzyme A [peroxisome] => Hexacosanoyl Coenzyme A [cytoplasm]. Fatty acid intracellular transport (reversible), no gene assigned.
- Hydroxymethylglutaryl Coenzyme A [cytoplasm] => Hydroxymethylglutaryl Coenzyme A [peroxisome]. Hydroxymethylglutaryl-CoA reversible peroxisomal transport, no gene assigned.
- Hydroxymethylglutaryl Coenzyme A [peroxisome] => Hydroxymethylglutaryl Coenzyme A [cytoplasm]. Hydroxymethylglutaryl-CoA reversible peroxisomal transport (reversible), no gene assigned.
- Leukotriene B4 [cytoplasm] => Leukotriene B4 [peroxisome]. HMR 1104, no gene assigned.
- Leukotriene B4 [peroxisome] => Leukotriene B4 [cytoplasm]. HMR 1104 (reversible), no gene assigned.
- W-Carboxy Leukotriene B4 [cytoplasm] => W-Carboxy Leukotriene B4 [peroxisome]. HMR 1135, no gene assigned.
- W-Carboxy Leukotriene B4 [peroxisome] => W-Carboxy Leukotriene B4 [cytoplasm]. HMR 1135 (reversible), no gene assigned.
- 20-COOH-10,11-Dihydro-Leukotriene B4 [cytoplasm] => 20-COOH-10,11-Dihydro-Leukotriene B4 [peroxisome]. HMR 1242, no gene assigned.
- 20-COOH-10,11-Dihydro-Leukotriene B4 [peroxisome] => 20-COOH-10,11-Dihydro-Leukotriene B4 [cytoplasm]. HMR 1242 (reversible), no gene assigned.
- 10,11-Dihydro-12-Epi-Leukotriene B4 [cytoplasm] => 10,11-Dihydro-12-Epi-Leukotriene B4 [peroxisome]. HMR 1283, no gene assigned.
- 10,11-Dihydro-12-Epi-Leukotriene B4 [peroxisome] => 10,11-Dihydro-12-Epi-Leukotriene B4 [cytoplasm]. HMR 1283 (reversible), no gene assigned.
- 3Alpha,7Alpha,12Alpha-Trihydroxy-5Beta-Cholestanoate [cytoplasm] => 3Alpha,7Alpha,12Alpha-Trihydroxy-5Beta-Cholestanoate [peroxisome]. HMR 1623, no gene assigned.
- 3Alpha,7Alpha,12Alpha-Trihydroxy-5Beta-Cholestanoate [peroxisome] => 3Alpha,7Alpha,12Alpha-Trihydroxy-5Beta-Cholestanoate [cytoplasm]. HMR 1623 (reversible), no gene assigned.
- Adenosine Triphosphate [cytoplasm] + Water [cytoplasm] + 3Alpha,7Alpha,12Alpha-Trihydroxy-5Beta-Cholestanoate [cytoplasm] => Adenosine Diphosphate [cytoplasm] + Proton [cytoplasm] + Orthophosphate [cytoplasm] + 3Alpha,7Alpha,12Alpha-Trihydroxy-5Beta-Cholestanoate [peroxisome]. ATP-binding Cassette (ABC) TCDB:3.A.1.203.1, encoded by Abcd3.
- 3Alpha,7Alpha,12Alpha-Trihydroxy-5Beta-Cholestanoate [peroxisome] => 3Alpha,7Alpha,12Alpha-Trihydroxy-5Beta-Cholestanoate [mitochondrion]. Lipid, flip-flop intracellular transport (reversible), no gene assigned.
- 3Alpha,7Alpha,12Alpha-Trihydroxy-5Beta-Cholestanoate [mitochondrion] => 3Alpha,7Alpha,12Alpha-Trihydroxy-5Beta-Cholestanoate [peroxisome]. Lipid, flip-flop intracellular transport, no gene assigned.
- Tricosanoyl Coenzyme A [cytoplasm] => Tricosanoyl Coenzyme A [peroxisome]. HMR 3018, encoded by Abcd1.
- Tricosanoyl Coenzyme A [peroxisome] => Tricosanoyl Coenzyme A [cytoplasm]. HMR 3018 (reversible), encoded by Abcd1.
- 12Z,15Z,18Z,21Z-Tetracosatetraenoyl Coenzyme A [cytoplasm] => 12Z,15Z,18Z,21Z-Tetracosatetraenoyl Coenzyme A [peroxisome]. HMR 3021, encoded by Abcd1.
- 12Z,15Z,18Z,21Z-Tetracosatetraenoyl Coenzyme A [peroxisome] => 12Z,15Z,18Z,21Z-Tetracosatetraenoyl Coenzyme A [cytoplasm]. HMR 3021 (reversible), encoded by Abcd1.
- Acetyl Coenzyme A [cytoplasm] => Acetyl Coenzyme A [peroxisome]. HMR 3106, no gene assigned.
- Acetyl Coenzyme A [peroxisome] => Acetyl Coenzyme A [cytoplasm]. HMR 3106 (reversible), no gene assigned.
- Formaldehyde [cytoplasm] => Formaldehyde [peroxisome]. HMR 3867, no gene assigned.
- Formaldehyde [peroxisome] => Formaldehyde [cytoplasm]. HMR 3867 (reversible), no gene assigned.
- L-Alanine [cytoplasm] => L-Alanine [peroxisome]. HMR 4790, no gene assigned.
- L-Alanine [peroxisome] => L-Alanine [cytoplasm]. HMR 4790 (reversible), no gene assigned.
- D-Ornithine [cytoplasm] => D-Ornithine [peroxisome]. HMR 9179, no gene assigned.
- D-Ornithine [peroxisome] => D-Ornithine [cytoplasm]. HMR 9179 (reversible), no gene assigned.
- Proton [peroxisome] + D-Ornithine [cytoplasm] => Proton [cytoplasm] + D-Ornithine [peroxisome]. Transport of Ornithine, Peroxisomal (reversible), no gene assigned.
- Proton [cytoplasm] + D-Ornithine [peroxisome] => Proton [peroxisome] + D-Ornithine [cytoplasm]. Transport of Ornithine, Peroxisomal, no gene assigned.
- Oxaloacetate [peroxisome] => Oxaloacetate [cytoplasm]. HMR 9680, no gene assigned.
- Oxaloacetate [cytoplasm] => Oxaloacetate [peroxisome]. HMR 9680 (reversible), no gene assigned.
- 3-Hydroxypyruvate [cytoplasm] => 3-Hydroxypyruvate [peroxisome]. Hydroxypyruate transport, peroxisomal, no gene assigned.
- 3-Hydroxypyruvate [peroxisome] => 3-Hydroxypyruvate [cytoplasm]. Hydroxypyruate transport, peroxisomal (reversible), no gene assigned.
- Hexanoate (N-C6:0) [peroxisome] => Hexanoate (N-C6:0) [cytoplasm]. Transport of Hexanoate (N-C6:0), Peroxisome, no gene assigned.
- Hexanoate (N-C6:0) [cytoplasm] => Hexanoate (N-C6:0) [peroxisome]. Transport of Hexanoate (N-C6:0), Peroxisome (reversible), no gene assigned.
- Isopentenyl Diphosphate [peroxisome] => Isopentenyl Diphosphate [cytoplasm]. Isopentenyl diphosphate transport (peroxisome), no gene assigned.
- Isopentenyl Diphosphate [cytoplasm] => Isopentenyl Diphosphate [peroxisome]. Isopentenyl diphosphate transport (peroxisome) (reversible), no gene assigned.
- (S)-Lactate [peroxisome] => (S)-Lactate [cytoplasm]. Lactate transport, no gene assigned.
- Proton [cytoplasm] + (S)-Lactate [cytoplasm] => Proton [peroxisome] + (S)-Lactate [peroxisome]. Major Facilitator(MFS) TCDB:2.A.1.13.1 (reversible), encoded by Slc16a1.
- Proton [peroxisome] + (S)-Lactate [peroxisome] => Proton [cytoplasm] + (S)-Lactate [cytoplasm]. Major Facilitator(MFS) TCDB:2.A.1.13.1, encoded by Slc16a1.
- Adenosine Triphosphate [cytoplasm] + Water [cytoplasm] + Tetracosanoyl Coenzyme A [cytoplasm] => Adenosine Diphosphate [cytoplasm] + Proton [cytoplasm] + Orthophosphate [cytoplasm] + Tetracosanoyl Coenzyme A [peroxisome]. Transport of Lignocericyl Coenzyme A from Cytosol to Peroxisome., encoded by Abcd1 and Abcd2.
- Tetracosanoyl Coenzyme A [peroxisome] => Tetracosanoyl Coenzyme A [cytoplasm]. Fatty acid intracellular transport (reversible), no gene assigned.
- Tetracosanoyl Coenzyme A [cytoplasm] => Tetracosanoyl Coenzyme A [peroxisome]. Fatty acid intracellular transport, no gene assigned.
- L-Pipecolic Acid [cytoplasm] + Sodium [cytoplasm] => L-Pipecolic Acid [peroxisome] + Sodium [peroxisome]. Transport of L-Pipecolic Acid by Sodium Symport, Intracellular, no gene assigned.
- L-Pipecolic Acid [peroxisome] + Sodium [peroxisome] => L-Pipecolic Acid [cytoplasm] + Sodium [cytoplasm]. Transport of L-Pipecolic Acid by Sodium Symport, Intracellular (reversible), no gene assigned.
- (S)-Malate [peroxisome] => (S)-Malate [cytoplasm]. Transport reaction for malate, no gene assigned.
- (S)-Malate [cytoplasm] => (S)-Malate [peroxisome]. Transport reaction for malate (reversible), no gene assigned.
- Cis-15-Tetracosenoyl Coenzyme A [cytoplasm] => Cis-15-Tetracosenoyl Coenzyme A [peroxisome]. Fatty acid intracellular transport, no gene assigned.
- Cis-15-Tetracosenoyl Coenzyme A [peroxisome] => Cis-15-Tetracosenoyl Coenzyme A [cytoplasm]. Fatty acid intracellular transport (reversible), no gene assigned.
- Adenosine Triphosphate [cytoplasm] + Water [cytoplasm] + Cis-15-Tetracosenoyl Coenzyme A [cytoplasm] => Adenosine Diphosphate [cytoplasm] + Proton [cytoplasm] + Cis-15-Tetracosenoyl Coenzyme A [peroxisome] + Orthophosphate [cytoplasm]. Transport of nervonylcoa into peroxisomes, encoded by Abcd1 and Abcd2.
- Superoxide [cytoplasm] => Superoxide [peroxisome]. Superoxide anion transport via diffusion (peroxisome), no gene assigned.
- Superoxide [peroxisome] => Superoxide [cytoplasm]. Superoxide anion transport via diffusion (peroxisome) (reversible), no gene assigned.
- Octanoyl Coenzyme A (N-C8:0 Coenzyme A) [cytoplasm] => Octanoyl Coenzyme A (N-C8:0 Coenzyme A) [peroxisome]. Fatty acid intracellular transport, no gene assigned.
- Octanoyl Coenzyme A (N-C8:0 Coenzyme A) [peroxisome] => Octanoyl Coenzyme A (N-C8:0 Coenzyme A) [cytoplasm]. Fatty acid intracellular transport (reversible), no gene assigned.
- Octadecenoyl Coenzyme A (N-C18:1 Coenzyme A) [cytoplasm] => Octadecenoyl Coenzyme A (N-C18:1 Coenzyme A) [peroxisome]. Fatty acid intracellular transport, no gene assigned.
- Octadecenoyl Coenzyme A (N-C18:1 Coenzyme A) [peroxisome] => Octadecenoyl Coenzyme A (N-C18:1 Coenzyme A) [cytoplasm]. Fatty acid intracellular transport (reversible), no gene assigned.
- Pristanal [peroxisome] => Pristanal [cytoplasm]. Pristanal peroxisomal transport, no gene assigned.
- Pristanal [cytoplasm] => Pristanal [peroxisome]. Pristanal peroxisomal transport (reversible), no gene assigned.
- Adenosine Triphosphate [cytoplasm] + Water [cytoplasm] + Pristanoyl Coenzyme A [cytoplasm] => Adenosine Diphosphate [cytoplasm] + Proton [cytoplasm] + Orthophosphate [cytoplasm] + Pristanoyl Coenzyme A [peroxisome]. Transport of pristanoylcoa from cytosol to peroxisomes., encoded by Abcd3.
- Pristanoyl Coenzyme A [peroxisome] => Pristanoyl Coenzyme A [cytoplasm]. Pristcoa peroxisomal transport, no gene assigned.
- Pristanoyl Coenzyme A [cytoplasm] => Pristanoyl Coenzyme A [peroxisome]. Pristcoa peroxisomal transport (reversible), no gene assigned.
- Pristanic Acid [peroxisome] => Pristanic Acid [cytoplasm]. Prist peroxisomal transport, no gene assigned.
- Pristanic Acid [cytoplasm] => Pristanic Acid [peroxisome]. Prist peroxisomal transport (reversible), no gene assigned.
- Adenosine Triphosphate [cytoplasm] + Water [cytoplasm] + Phytanoyl Coenzyme A [cytoplasm] => Adenosine Diphosphate [cytoplasm] + Proton [cytoplasm] + Phytanoyl Coenzyme A [peroxisome] + Orthophosphate [cytoplasm]. Transport of phytanoylcoa from cytosol to peroxisomes., encoded by Abcd3.
- Phytanoyl Coenzyme A [peroxisome] => Phytanoyl Coenzyme A [cytoplasm]. Sterol carrier protein 2 (reversible), encoded by Scp2.
- Phytanoyl Coenzyme A [cytoplasm] => Phytanoyl Coenzyme A [peroxisome]. Sterol carrier protein 2, encoded by Scp2.
- 4,8 Dimethylnonanoyl Coenzyme A [cytoplasm] => 4,8 Dimethylnonanoyl Coenzyme A [peroxisome]. Sterol carrier protein 2, encoded by Scp2.
- 4,8 Dimethylnonanoyl Coenzyme A [peroxisome] => 4,8 Dimethylnonanoyl Coenzyme A [cytoplasm]. Sterol carrier protein 2 (reversible), encoded by Scp2.
- L-Serine [cytoplasm] => L-Serine [peroxisome]. L-serine transport, peroxisomal, no gene assigned.
- L-Serine [peroxisome] => L-Serine [cytoplasm]. L-serine transport, peroxisomal (reversible), no gene assigned.
- Adenosine Triphosphate [cytoplasm] + Water [cytoplasm] + Stearoyl Coenzyme A (N-C18:0 Coenzyme A) [cytoplasm] => Adenosine Diphosphate [cytoplasm] + Proton [cytoplasm] + Orthophosphate [cytoplasm] + Stearoyl Coenzyme A (N-C18:0 Coenzyme A) [peroxisome]. Transport of Stearoyl-CoA from cytosol to peroxisomes, encoded by Abcd1.
- Stearoyl Coenzyme A (N-C18:0 Coenzyme A) [peroxisome] => Stearoyl Coenzyme A (N-C18:0 Coenzyme A) [cytoplasm]. Fatty acid intracellular transport (reversible), no gene assigned.
- Stearoyl Coenzyme A (N-C18:0 Coenzyme A) [cytoplasm] => Stearoyl Coenzyme A (N-C18:0 Coenzyme A) [peroxisome]. Fatty acid intracellular transport, no gene assigned.
- Succinate [cytoplasm] => Succinate [peroxisome]. Succinate transporter, peroxisome, no gene assigned.
- Succinate [peroxisome] => Succinate [cytoplasm]. Succinate transporter, peroxisome (reversible), no gene assigned.
- Taurocholic acid [peroxisome] => Taurocholic acid [cytoplasm]. Bile acid intracellular transport, no gene assigned.
- Taurocholic acid [cytoplasm] => Taurocholic acid [peroxisome]. Bile acid intracellular transport (reversible), no gene assigned.
- Taurochenodeoxycholate [peroxisome] => Taurochenodeoxycholate [cytoplasm]. Bile acid intracellular transport, no gene assigned.
- Taurochenodeoxycholate [cytoplasm] => Taurochenodeoxycholate [peroxisome]. Bile acid intracellular transport (reversible), no gene assigned.
- Tetracosa-6,9,12,15,18,21-All-Cis-Hexaenoyl Coenzyme A [cytoplasm] => Tetracosa-6,9,12,15,18,21-All-Cis-Hexaenoyl Coenzyme A [peroxisome]. Fatty acid intracellular transport, no gene assigned.
- Tetracosa-6,9,12,15,18,21-All-Cis-Hexaenoyl Coenzyme A [peroxisome] => Tetracosa-6,9,12,15,18,21-All-Cis-Hexaenoyl Coenzyme A [cytoplasm]. Fatty acid intracellular transport (reversible), no gene assigned.
- (9Z,12Z,15Z,18Z,21Z)-Tetracosapentaenoyl Coenzyme A [cytoplasm] => (9Z,12Z,15Z,18Z,21Z)-Tetracosapentaenoyl Coenzyme A [peroxisome]. Fatty acid intracellular transport, no gene assigned.
- (9Z,12Z,15Z,18Z,21Z)-Tetracosapentaenoyl Coenzyme A [peroxisome] => (9Z,12Z,15Z,18Z,21Z)-Tetracosapentaenoyl Coenzyme A [cytoplasm]. Fatty acid intracellular transport (reversible), no gene assigned.
- Tetracosa-6,9,12,15,18-All-Cis-Pentaenoyl Coenzyme A [cytoplasm] => Tetracosa-6,9,12,15,18-All-Cis-Pentaenoyl Coenzyme A [peroxisome]. Fatty acid intracellular transport, no gene assigned.
- Tetracosa-6,9,12,15,18-All-Cis-Pentaenoyl Coenzyme A [peroxisome] => Tetracosa-6,9,12,15,18-All-Cis-Pentaenoyl Coenzyme A [cytoplasm]. Fatty acid intracellular transport (reversible), no gene assigned.
- (9Z,12Z,15Z,18Z)-Tetracosatetraenoyl Coenzyme A [cytoplasm] => (9Z,12Z,15Z,18Z)-Tetracosatetraenoyl Coenzyme A [peroxisome]. Fatty acid intracellular transport, no gene assigned.
- (9Z,12Z,15Z,18Z)-Tetracosatetraenoyl Coenzyme A [peroxisome] => (9Z,12Z,15Z,18Z)-Tetracosatetraenoyl Coenzyme A [cytoplasm]. Fatty acid intracellular transport (reversible), no gene assigned.
- 1-Piperideine-6-Carboxylate [cytoplasm] => 1-Piperideine-6-Carboxylate [peroxisome]. 2,3,4,5-Tetrahydropyridine-2-carboxylate transport, peroxisomal, no gene assigned.
- 1-Piperideine-6-Carboxylate [peroxisome] => 1-Piperideine-6-Carboxylate [cytoplasm]. 2,3,4,5-Tetrahydropyridine-2-carboxylate transport, peroxisomal (reversible), no gene assigned.
- Eicosa-5,8,11,14,17-All-Cis-Pentaenoyl Coenzyme A [cytoplasm] => Eicosa-5,8,11,14,17-All-Cis-Pentaenoyl Coenzyme A [peroxisome]. Fatty acid intracellular transport, no gene assigned.
- Eicosa-5,8,11,14,17-All-Cis-Pentaenoyl Coenzyme A [peroxisome] => Eicosa-5,8,11,14,17-All-Cis-Pentaenoyl Coenzyme A [cytoplasm]. Fatty acid intracellular transport (reversible), no gene assigned.
- (R)-Mevalonate [cytoplasm] => (R)-Mevalonate [peroxisome]. MCT 1 Transport reaction, encoded by Slc16a1.
- (R)-Mevalonate [peroxisome] => (R)-Mevalonate [cytoplasm]. MCT 1 Transport reaction (reversible), encoded by Slc16a1.
- Choloyl Coenzyme A [peroxisome] => Choloyl Coenzyme A [cytoplasm]. Postulated transport reaction, no gene assigned.
- Choloyl Coenzyme A [cytoplasm] => Choloyl Coenzyme A [peroxisome]. Postulated transport reaction (reversible), no gene assigned.
- Adenosine Triphosphate [cytoplasm] + Choloyl Coenzyme A [cytoplasm] + Water [cytoplasm] => Adenosine Diphosphate [cytoplasm] + Choloyl Coenzyme A [peroxisome] + Proton [cytoplasm] + Orthophosphate [cytoplasm]. ATP-binding Cassette (ABC) TCDB:3.A.1.203.3, encoded by Abcd1.
- Chenodeoxycholoyl Coenzyme A [peroxisome] => Chenodeoxycholoyl Coenzyme A [cytoplasm]. Postulated transport reaction, no gene assigned.
- Chenodeoxycholoyl Coenzyme A [cytoplasm] => Chenodeoxycholoyl Coenzyme A [peroxisome]. Postulated transport reaction (reversible), no gene assigned.
- Propanoyl Coenzyme A [cytoplasm] => Propanoyl Coenzyme A [peroxisome]. Postulated transport reaction, no gene assigned.
- Propanoyl Coenzyme A [peroxisome] => Propanoyl Coenzyme A [cytoplasm]. Postulated transport reaction (reversible), no gene assigned.
- Adenosine Triphosphate [cytoplasm] + Water [cytoplasm] + Propanoyl Coenzyme A [cytoplasm] => Adenosine Diphosphate [cytoplasm] + Proton [cytoplasm] + Orthophosphate [cytoplasm] + Propanoyl Coenzyme A [peroxisome]. ATP-binding Cassette (ABC) TCDB:3.A.1.203.3, encoded by Abcd1.
- Dihydroxyacetone Phosphate [cytoplasm] => Dihydroxyacetone Phosphate [peroxisome]. Free diffusion, no gene assigned.
- Dihydroxyacetone Phosphate [peroxisome] => Dihydroxyacetone Phosphate [cytoplasm]. Free diffusion (reversible), no gene assigned.